One subsystem of AGORA2 Salmonella enterica subsp enterica serovar Enteritidis str 8b 1, a genome-scale metabolic model of Salmonella enterica subsp enterica serovar Enteritidis str 8b 1, version 2.01: 3 reactions and 3 genes.

- p-Hydroxyphenylethanolamine <-> (4-hydroxyphenyl)acetaldehyde + Ammonium in the cytosol. Octopamine hydro-lyase (deaminating), encoded by WP_001530644.1 or SEEE8B1_RS33615.
- FAD + H2O + trimethylamine -> FADH2 + H+ + Trimethylamine N-oxide in the cytosol. NADH:trimethylamine-N-oxide oxidoreductase, irreversible, encoded by SEEE8B1_RS25385.
- 2 H+ + NADH + Trimethylamine N-oxide -> H2O + NAD+ + trimethylamine in the cytosol. NADH:trimethylamine-N-oxide oxidorductase, irreversible, encoded by SEEE8B1_RS25385.

Subsystem: Primary amine metabolism